myo-inositol degradation I in Phenylobacterium zucineum
Subsystem of Phenylobacterium-zucineum (paromita98/RECONSTRUCTION-OF-GENOME-SCALE-METABOLIC-MODEL), a genome-scale metabolic model of Phenylobacterium zucineum. It holds 3 reactions and 3 genes.

1. 3-Oxopropanoate:NAD+ oxidoreductase (decarboxylating, CoA-acetylating), EC 1.2.1.18
   NAD + CoA + 3-Oxopropanoate -> CO2 + NADH + Acetyl-CoA  (cytosol)
   Genes: NC_011144_1_202671_204122 or NC_011144_1_2230139_2228661 or NC_011144_1_2827371_2826100
   KEGG R00705; MetaNetX MNXR101665

2. 3-Oxopropanoate:NADP+ oxidoreductase (decarboxylating, CoA-acetylating), EC 1.2.1.18
   NADP + CoA + 3-Oxopropanoate -> CO2 + NADPH + Acetyl-CoA  (cytosol)
   Genes: NC_011144_1_202671_204122 or NC_011144_1_2230139_2228661 or NC_011144_1_2827371_2826100
   KEGG R00706; MetaNetX MNXR106650

3. 3-oxopropanoate:NADP+ oxidoreductase (CoA-malonylating), EC 1.2.1.18
   NADP + CoA + 3-Oxopropanoate <-> H+ + NADPH + Malonyl-CoA  (cytosol)
   Genes: NC_011144_1_202671_204122 or NC_011144_1_2230139_2228661 or NC_011144_1_2827371_2826100
   KEGG R00740; MetaNetX MNXR106663